GCA_000020225.1 (dienerlab/2026_strain_course): oleate beta-oxidation
Organism: an organism or community that the file does not name
33 reactions.

1. Butanoate:CoA ligase (AMP-forming) (rxn00873_c0), EC 6.2.1.2, 6.2.1.3
   ATP + CoA + Butyrate => PPi + H+ + AMP + Butyryl-CoA  (cytosol)

2. Palmitate:CoA ligase (AMP-forming) (rxn00947_c0), EC 6.2.1.2, 6.2.1.3
   ATP + CoA + Palmitate => PPi + H+ + AMP + Palmitoyl-CoA  (cytosol)

3. FACOAL140(ISO) (rxn05247_c0), EC 6.2.1.2, 6.2.1.3
   ATP + CoA + fa1 => PPi + AMP + fa1coa  (cytosol)

4. FACOAL150(anteiso) (rxn05248_c0), EC 6.2.1.2, 6.2.1.3
   ATP + CoA + fa4 => PPi + AMP + fa4coa  (cytosol)

5. FACOAL150(ISO) (rxn05249_c0), EC 6.2.1.2, 6.2.1.3
   ATP + CoA + fa3 => PPi + AMP + fa3coa  (cytosol)

6. FACOAL160(ISO) (rxn05250_c0), EC 6.2.1.2, 6.2.1.3
   ATP + CoA + fa6 => PPi + AMP + fa6coa  (cytosol)

7. FACOAL170(anteiso) (rxn05251_c0), EC 6.2.1.2, 6.2.1.3
   ATP + CoA + fa12 => PPi + AMP + fa12coa  (cytosol)

8. FACOAL170(ISO) (rxn05252_c0), EC 6.2.1.2, 6.2.1.3
   ATP + CoA + fa11 => PPi + AMP + fa11coa  (cytosol)

9. acyl-coenzyme A ligase (rxn05736_c0), EC 6.2.1.2, 6.2.1.3
   ATP + CoA + Myristic acid => PPi + H+ + AMP + Myristoyl-CoA  (cytosol)

10. fatty-acid-CoA ligase (decanoate transport via vectoral Co-A coupling) (rxn08448_c0), EC 6.2.1.2, 6.2.1.3
   ATP [cytosol] + CoA [cytosol] + H+ [extracellular space] + Decanoate [extracellular space] => PPi [cytosol] + 2 H+ [cytosol] + AMP [cytosol] + Decanoyl-CoA [cytosol]

11. fatty-acid-CoA ligase (dodecanoate transport via vectoral Co-A coupling) (rxn08449_c0), EC 6.2.1.2, 6.2.1.3
   ATP [cytosol] + CoA [cytosol] + H+ [extracellular space] + ddca [extracellular space] => PPi [cytosol] + 2 H+ [cytosol] + AMP [cytosol] + Lauroyl-CoA [cytosol]

12. fatty-acid-CoA ligase (tetradecanoate transport via vectoral Co-A coupling) (rxn08450_c0), EC 6.2.1.2, 6.2.1.3
   ATP [cytosol] + CoA [cytosol] + H+ [extracellular space] + Myristic acid [extracellular space] => PPi [cytosol] + 2 H+ [cytosol] + AMP [cytosol] + Myristoyl-CoA [cytosol]

13. fatty-acid-CoA ligase (tetradecenoate transport via vectoral Co-A coupling) (rxn08451_c0), EC 6.2.1.2, 6.2.1.3
   ATP [cytosol] + CoA [cytosol] + H+ [extracellular space] + tetradecenoate [extracellular space] => PPi [cytosol] + H+ [cytosol] + AMP [cytosol] + Tetradecenoyl-CoA [cytosol]

14. fatty-acid-CoA ligase (hexadecanoate transport via vectoral Co-A coupling) (rxn08452_c0), EC 6.2.1.2, 6.2.1.3
   ATP [cytosol] + CoA [cytosol] + H+ [extracellular space] + Palmitate [extracellular space] => PPi [cytosol] + 2 H+ [cytosol] + AMP [cytosol] + Palmitoyl-CoA [cytosol]

15. fatty-acid-CoA ligase (hexadecenoate transport via vectoral Co-A coupling) (rxn08453_c0), EC 6.2.1.2, 6.2.1.3
   ATP [cytosol] + CoA [cytosol] + H+ [extracellular space] + hexadecenoate [extracellular space] => PPi [cytosol] + H+ [cytosol] + AMP [cytosol] + Hexadecenoyl-CoA [cytosol]

16. fatty-acid-CoA ligase (octadecanoate transport via vectoral Co-A coupling) (rxn08454_c0), EC 6.2.1.2, 6.2.1.3
   ATP [cytosol] + CoA [cytosol] + H+ [extracellular space] + ocdca [extracellular space] => PPi [cytosol] + 2 H+ [cytosol] + AMP [cytosol] + strcoa [cytosol]

17. fatty-acid-CoA ligase (octadecenoate transport via vectoral Co-A coupling) (rxn08455_c0), EC 6.2.1.2, 6.2.1.3
   ATP [cytosol] + CoA [cytosol] + H+ [extracellular space] + octadecenoate [extracellular space] => PPi [cytosol] + H+ [cytosol] + AMP [cytosol] + Octadecenoyl-CoA [cytosol]

18. fatty-acid-CoA ligase (hexanoate transport via vectoral Co-A coupling) (rxn08456_c0), EC 6.2.1.2, 6.2.1.3
   ATP [cytosol] + CoA [cytosol] + H+ [extracellular space] + Hexanoate [extracellular space] => PPi [cytosol] + 2 H+ [cytosol] + AMP [cytosol] + Hexanoyl-CoA [cytosol]

19. fatty-acid-CoA ligase (octanoate transport via vectoral Co-A coupling) (rxn08457_c0), EC 6.2.1.2, 6.2.1.3
   ATP [cytosol] + CoA [cytosol] + H+ [extracellular space] + octanoate [extracellular space] => PPi [cytosol] + 2 H+ [cytosol] + AMP [cytosol] + Octanoyl-CoA [cytosol]

20. octanoyl-CoA ligase (rxn09444_c0), EC 6.2.1.2, 6.2.1.3
   ATP + CoA + octanoate => PPi + H+ + AMP + Octanoyl-CoA  (cytosol)

21. fatty-acid--CoA ligase (octadecynoate) (rxn09447_c0), EC 6.2.1.2, 6.2.1.3
   ATP + CoA + octadecynoate => PPi + AMP + Octadecynoyl-CoA  (cytosol)

22. acyl-coenzyme A ligase (rxn09449_c0), EC 6.2.1.2, 6.2.1.3
   ATP + CoA + ocdca => PPi + H+ + AMP + strcoa  (cytosol)

23. acyl-coenzyme A ligase (rxn09452_c0), EC 6.2.1.2, 6.2.1.3
   ATP + CoA + ddca => PPi + H+ + AMP + Lauroyl-CoA  (cytosol)

24. fatty-acid--CoA ligase (decanoate), peroxisomal (rxn09453_c0), EC 6.2.1.2, 6.2.1.3
   ATP + CoA + Decanoate => PPi + H+ + AMP + Decanoyl-CoA  (cytosol)

25. fatty-acid--CoA ligase (Iso-C16:1) (rxn10019_c0), EC 6.2.1.2, 6.2.1.3
   ATP + CoA + Fatty acid (Iso-C16:1) <=> PPi + H+ + AMP + Iso-C16:1 CoA  (cytosol)

26. fatty-acid--CoA ligase (anteiso-C17:1) (rxn10020_c0), EC 6.2.1.2, 6.2.1.3
   ATP + CoA + Fatty acid (Anteiso-C17:1) <=> PPi + H+ + AMP + Anteiso-C17:1 CoA  (cytosol)

27. fatty-acid--CoA ligase (Iso-C17:1) (rxn10021_c0), EC 6.2.1.2, 6.2.1.3
   ATP + CoA + Fatty acid (Iso-C17:1) <=> PPi + H+ + AMP + Iso-C17:1 CoA  (cytosol)

28. fatty-acid--CoA ligase (Iso-C14:0) (rxn10404_c0), EC 6.2.1.2, 6.2.1.3
   ATP + CoA + fa1 => PPi + AMP + Iso-C14:0 CoA  (cytosol)

29. fatty-acid--CoA ligase (anteiso-C15:0) (rxn10405_c0), EC 6.2.1.2, 6.2.1.3
   ATP + CoA + fa4 => PPi + AMP + Anteiso-C15:0 CoA  (cytosol)

30. fatty-acid--CoA ligase (Iso-C15:0) (rxn10406_c0), EC 6.2.1.2, 6.2.1.3
   ATP + CoA + fa3 => PPi + AMP + Iso-C15:0 CoA  (cytosol)

31. fatty-acid--CoA ligase (Iso-C16:0) (rxn10407_c0), EC 6.2.1.2, 6.2.1.3
   ATP + CoA + fa6 => PPi + AMP + Iso-C16:0 CoA  (cytosol)

32. fatty-acid--CoA ligase (Iso-C17:0) (rxn10409_c0), EC 6.2.1.2, 6.2.1.3
   ATP + CoA + fa11 => PPi + AMP + Iso-C17:0 CoA  (cytosol)

33. acyl coa transferase (c18:1(c9)) (rxn12282_c0), EC 6.2.1.2, 6.2.1.3
   ATP + CoA + Oleate => PPi + H+ + AMP + cis-octadec-9-enoyl-coa  (cytosol)